Amino sugar and nucleotide sugar metabolism - Limosilactobacillus reuteri I5007
KEGG pathway lrt00520
Organism: Limosilactobacillus reuteri I5007 (Prokaryotes > Bacteria > Bacilli > Limosilactobacillus)
Derived from the reference map by orthology, which does not show that the pathway is active here.
Class: Metabolism > Glycan biosynthesis and metabolism

UDP-MurNAc biosynthesis, Fru-6P => UDP-MurNAc (module M00995, complete in this genome):
Step 1: D-Fructose 6-phosphate => D-Glucosamine 6-phosphate. L-Glutamine + D-Fructose 6-phosphate <=> L-Glutamate + D-Glucosamine 6-phosphate (R00768, EC 2.6.1.16). Catalysed by glutamine---fructose-6-phosphate transaminase (isomerizing): LRI_1522.
Step 2: D-Glucosamine 6-phosphate <=> alpha-D-Glucosamine 1-phosphate. alpha-D-Glucosamine 1-phosphate <=> D-Glucosamine 6-phosphate (R02060, EC 5.4.2.10). Catalysed by phosphoglucosamine mutase: glmM (LRI_1523).
Step 3: alpha-D-Glucosamine 1-phosphate => N-Acetyl-alpha-D-glucosamine 1-phosphate. Acetyl-CoA + alpha-D-Glucosamine 1-phosphate <=> CoA + N-Acetyl-alpha-D-glucosamine 1-phosphate (R05332, EC 2.3.1.157). Catalysed by bifunctional UDP-N-acetylglucosamine pyrophosphorylase / glucosamine-1-phosphate N-acetyltransferase: glmU (LRI_1735).
Step 4: N-Acetyl-alpha-D-glucosamine 1-phosphate => UDP-N-acetyl-alpha-D-glucosamine. UTP + N-Acetyl-alpha-D-glucosamine 1-phosphate <=> Diphosphate + UDP-N-acetyl-alpha-D-glucosamine (R00416, EC 2.7.7.23). Catalysed by bifunctional UDP-N-acetylglucosamine pyrophosphorylase / glucosamine-1-phosphate N-acetyltransferase: glmU.
Step 5: UDP-N-acetyl-alpha-D-glucosamine => UDP-N-acetyl-3-(1-carboxyvinyl)-D-glucosamine. Phosphoenolpyruvate + UDP-N-acetyl-alpha-D-glucosamine <=> UDP-N-acetyl-3-(1-carboxyvinyl)-D-glucosamine + Orthophosphate (R00660, EC 2.5.1.7). Catalysed by UDP-N-acetylglucosamine 1-carboxyvinyltransferase: LRI_1449, LRI_1726.
Step 6: UDP-N-acetyl-3-(1-carboxyvinyl)-D-glucosamine => UDP-N-acetylmuramate. UDP-N-acetylmuramate + NAD+ <=> UDP-N-acetyl-3-(1-carboxyvinyl)-D-glucosamine + NADH + H+ (R03191, EC 1.3.1.98). Catalysed by UDP-N-acetylmuramate dehydrogenase: murB (LRI_1529). Alternatively: UDP-N-acetylmuramate + NADP+ <=> UDP-N-acetyl-3-(1-carboxyvinyl)-D-glucosamine + NADPH + H+ (R03192, EC 1.3.1.98). Catalysed by UDP-N-acetylmuramate dehydrogenase: murB.

UDP-Glc biosynthesis, Glc => UDP-Glc (module M00549, complete in this genome):
Step 1: alpha-D-Glucose => alpha-D-Glucose 6-phosphate. ATP + alpha-D-Glucose <=> ADP + alpha-D-Glucose 6-phosphate (R01786, EC 2.7.1.2). Catalysed by glucokinase: LRI_0764.
Step 2: alpha-D-Glucose 6-phosphate <=> D-Glucose 1-phosphate. D-Glucose 1-phosphate <=> alpha-D-Glucose 6-phosphate (R00959, EC 5.4.2.2). Catalysed by phosphoglucomutase: LRI_1560.
Step 3: D-Glucose 1-phosphate <=> UDP-glucose. UTP + D-Glucose 1-phosphate <=> Diphosphate + UDP-glucose (R00289, EC 2.7.7.9). Catalysed by UTP--glucose-1-phosphate uridylyltransferase: LRI_1568.

UDP-Gal biosynthesis, Gal => UDP-Gal (module M00554, complete in this genome):
Step 1: alpha-D-Galactose => alpha-D-Galactose 1-phosphate. ATP + alpha-D-Galactose <=> ADP + alpha-D-Galactose 1-phosphate (R01092, EC 2.7.1.6). Catalysed by galactokinase: LRI_0268.
Step 2: alpha-D-Galactose 1-phosphate <=> UDP-alpha-D-galactose. UDP-glucose + alpha-D-Galactose 1-phosphate <=> D-Glucose 1-phosphate + UDP-alpha-D-galactose (R00955, EC 2.7.7.12). Catalysed by UDPglucose--hexose-1-phosphate uridylyltransferase: LRI_0269.

UDP-Galf biosynthesis, UDP-Glc => UDP-Galf (module M01004, complete in this genome):
Step 1: UDP-glucose <=> UDP-alpha-D-galactose (R00291, EC 5.1.3.2). Catalysed by UDP-glucose 4-epimerase: LRI_0877, LRI_1599.
Step 2: UDP-alpha-D-galactose <=> UDP-alpha-D-galactofuranose (R00505, EC 5.4.99.9). Catalysed by UDP-galactopyranose mutase: LRI_0609.

Further reactions:
UDP-N-acetyl-alpha-D-glucosamine <=> UDP-N-acetyl-D-mannosamine (R00420, EC 5.1.3.14). Catalysed by UDP-N-acetylglucosamine 2-epimerase (non-hydrolysing): LRI_0590, LRI_1626.
alpha-D-Glucose 6-phosphate <=> beta-D-Fructose 6-phosphate (R02740, EC 5.3.1.9). Catalysed by glucose-6-phosphate isomerase: pgi (LRI_1494).
alpha-D-Glucose 6-phosphate <=> D-Fructose 6-phosphate (R13199, EC 5.3.1.9). Catalysed by glucose-6-phosphate isomerase: pgi.
D-Glucose 1-phosphate => dTDP-glucose. dTTP + D-Glucose 1-phosphate <=> Diphosphate + dTDP-glucose (R02328, EC 2.7.7.24). Catalysed by glucose-1-phosphate thymidylyltransferase: LRI_0624.
UDP-L-arabinose <=> UDP-L-arabinofuranose (R09009, EC 5.4.99.9). Catalysed by UDP-galactopyranose mutase: LRI_0609.
D-Fructose => D-Fructose 6-phosphate. ATP + D-Fructose <=> ADP + D-Fructose 6-phosphate (R00760, EC 2.7.1.4). Catalysed by fructokinase: LRI_1061.

Modules complete in this genome:
UDP-Glc biosynthesis, Glc => UDP-Glc (M00549)
UDP-Gal biosynthesis, Gal => UDP-Gal (M00554)
UDP-GlcNAc biosynthesis, prokaryotes, Fru-6P => UDP-GlcNAc (M00909)
UDP-MurNAc biosynthesis, Fru-6P => UDP-MurNAc (M00995)
UDP-Galf biosynthesis, UDP-Glc => UDP-Galf (M01004)
